One subsystem of AGORA2 Salmonella enterica subsp enterica serovar Enteritidis str CDC 2010K 1791, a genome-scale metabolic model of Salmonella enterica subsp enterica serovar Enteritidis str CDC 2010K 1791, version 2.01: 3 reactions and 2 genes.

reaction | equation | compartment | EC | gene rule | PMID
nitric oxide dioxygenase | NADH + 2 Nitric oxide + 2 O2 → H+ + NAD+ + 2 Nitrate | cytosol | 1.14.12.17 | 886728.3.611_88.peg | -
nitric oxide dioxygenase | NADPH + 2 Nitric oxide + 2 O2 → H+ + NADP+ + 2 Nitrate | cytosol | 1.14.12.17 | 886728.3.611_88.peg | -
Ureidoglycolate hydrolase | H2O + 2 H+ + (-)-Ureidoglycolate → CO2 + glyoxylate + 2 Ammonium | cytosol | 3.5.3.19 | SEEE1791_RS44750 | -

Subsystem: Nitrogen metabolism